Propanoate metabolism in an organism or community that the file does not name
Subsystem of iCTH669 (maranasgroup/ctRBA), a genome-scale metabolic model of an organism or community that the file does not name. It holds 5 reactions and 13 genes.
The model file names no subsystems; reactions are grouped by the subsystem or pathway that their identifiers have in BiGG, VMH, KEGG or MetaCyc, so a group may be only a fragment of its pathway.

- 2 Hydroxybutyrate c + NAD_c → 2 Oxobutyrate c + H plus c + NADH_c in the cytosol. 2 HydroxybutyrateNAD oxidoreductase (EC 1.1.1.27), encoded by GenBank_L__lactate_dehydrogenase_Clo1313_1878 or GenBank_L__lactate_dehydrogenase_Clo1313_1160.
- 2 Oxobutyrate c + CoA_c + 2 Oxidizedferredoxin_c → CO2_c + 2 Reducedferredoxin_c + H plus c + Propionyl CoA c in the cytosol. 2-oxobutanoate:ferredoxin 2-oxidoreductase (CoA-propanoylating) (EC 1.2.7.1, 1.2.7.2), encoded by (GenBank_pyruvate/ketoisovalerate_oxidoreductase,_gamma_subunit_Clo1313_0020 and GenBank_pyruvate_ferredoxin/flavodoxin_oxidoreductase,_delta_subunit_Clo1313_0021 and GenBank_pyruvate_flavodoxin/ferredoxin_oxidoreductase_domain_protein_Clo1313_0022 and GenBank_thiamine_pyrophosphate_TPP__binding_domain__containing_protein_Clo1313_0023) or (GenBank_pyruvate/ketoisovalerate_oxidoreductase,_gamma_subunit_Clo1313_0382 and GenBank_pyruvate_ferredoxin/flavodoxin_oxidoreductase,_delta_subunit_Clo1313_0383 and GenBank_pyruvate_flavodoxin/ferredoxin_oxidoreductase_domain_protein_Clo1313_0384 and GenBank_thiamine_pyrophosphate_TPP__binding_domain__containing_protein_Clo1313_0385) or GenBank_pyruvate_ferredoxin/flavodoxin_oxidoreductase_Clo1313_0673.
- CoA_c + Propionyladenylate ⇌ AMP_c + H plus c + Propionyl CoA c in the cytosol. Propionyladenylate:CoA propionyltransferase (EC 6.2.1.1, 6.2.1.17), encoded by GenBank_AMP__dependent_synthetase_and_ligase_Clo1313_1686.
- R 1 2 Propanediol c → H2O_c + Propanal_c in the cytosol. propane-1,2-diol hydro-lyase (EC 4.2.1.28), encoded by GPR_unknown.
- ATP_c + Propionate_c + CoA_c → AMP_c + PPi_c + Propionyl CoA c in the cytosol. Acetyl-CoA synthase (propionate) (EC 6.2.1.1, 6.2.1.17), encoded by GenBank_AMP__dependent_synthetase_and_ligase_Clo1313_1686. Closed in the default model.

Genes: GenBank_L__lactate_dehydrogenase_Clo1313_1878, GenBank_L__lactate_dehydrogenase_Clo1313_1160, GenBank_pyruvate/ketoisovalerate_oxidoreductase,_gamma_subunit_Clo1313_0020, GenBank_pyruvate_ferredoxin/flavodoxin_oxidoreductase,_delta_subunit_Clo1313_0021, GenBank_pyruvate_flavodoxin/ferredoxin_oxidoreductase_domain_protein_Clo1313_0022, GenBank_thiamine_pyrophosphate_TPP__binding_domain__containing_protein_Clo1313_0023, GenBank_pyruvate/ketoisovalerate_oxidoreductase,_gamma_subunit_Clo1313_0382, GenBank_pyruvate_ferredoxin/flavodoxin_oxidoreductase,_delta_subunit_Clo1313_0383, GenBank_pyruvate_flavodoxin/ferredoxin_oxidoreductase_domain_protein_Clo1313_0384, GenBank_thiamine_pyrophosphate_TPP__binding_domain__containing_protein_Clo1313_0385, GenBank_pyruvate_ferredoxin/flavodoxin_oxidoreductase_Clo1313_0673, GPR_unknown, GenBank_AMP__dependent_synthetase_and_ligase_Clo1313_1686